Model Exported from COBRA Toolbox (emilpaulitz/PCM): Carotenoid metabolism
Organism: an organism or community that the file does not name
37 reactions and 12 genes.

1. geranylgeranyl-diphosphate:geranylgeranyl-diphosphate geranylgeranyltransferase (prephytoene-diphosphate-forming); 2.5.2.32 (R02065), EC 2.5.1.32, 2.5.1.148
   2 Geranylgeranyl_diphosphate <-> Diphosphate, Pyrophosphate + Prephytoene diphosphate  (chloroplast)
   Genes: ATShahdara_5G24910

2. prephytoene diphosphate:geranylgeranyl-diphosphate geranylgeranyltransferase; 2.5.2.32 (R04218), EC 2.5.1.32
   Prephytoene diphosphate <-> Diphosphate, Pyrophosphate + 15-cis-Phytoene  (chloroplast)
   Genes: At5g17230

3. 15-cis-phytoene:plastoquinone oxidoreductase (R09652), EC 1.3.5.5
   15-cis-Phytoene + 2 Plastoquinone-9 -> 2 Plastoquinol-9 + 9,15,9'-tricis-zeta-Carotene  (chloroplast)
   Genes: ATShahdara_4G21140

4. 9,15,9'-tricis-zeta-carotene cis-trans-isomerase (R09655), EC 5.2.1.12
   9,15,9'-tricis-zeta-Carotene <-> 9,9'-dicis-zeta-Carotene  (chloroplast)
   Genes: At1g10830

5. 15-cis-phytoene:plastoquinone oxidoreductase (R09653), EC 1.3.5.5
   15-cis-Phytoene + Plastoquinone-9 -> Plastoquinol-9 + 15,9'-dicis-Phytofluene  (chloroplast)
   Genes: ATShahdara_4G21140

6. 15,9'-dicis-phytofluene:plastoquinone oxidoreductase (R09654), EC 1.3.5.5
   Plastoquinone-9 + 15,9'-dicis-Phytofluene -> Plastoquinol-9 + 9,15,9'-tricis-zeta-Carotene  (chloroplast)
   Genes: ATShahdara_4G21140

7. prephytoene diphosphate:geranylgeranyl-diphosphate geranylgeranyltransferase; 2.5.2.32 (R07270), EC 2.5.1.32
   Prephytoene diphosphate -> Diphosphate, Pyrophosphate + all-trans-Phytoene  (chloroplast)
   Genes: ATShahdara_5G24910

8. 15-cis-phytoene:plastoquinone oxidoreductase (R04786), EC 1.3.5.5
   NAD+ + all-trans-Phytoene -> NADH + H+, proton + all-trans-Phytofluene  (chloroplast)
   Genes: ATShahdara_4G21140

9. zeta-Carotene, hydrogen-donor:oxygen oxidoreductase (R04798), EC 1.3.5.6, 1.3.99.30
   NADH + O2, oxygen + H+, proton + all-trans-zeta-Carotene -> 2 H2O, water + NAD+ + all-trans-Neurosporene  (chloroplast)

10. alpha-carotene,reduced ferredoxin [iron-sulfur] cluster:oxygen 3-oxidoreductase (R07530), EC 1.14.15.24
   O2, oxygen + 2 H+, proton + 2 Reduced ferredoxin + alpha-Carotene <-> H2O, water + 2 Oxidized ferredoxin + Zeinoxanthin  (chloroplast)
   Genes: ATShahdara_4G32620 or ATShahdara_5G51410

11. zeinoxanthin,[reduced NADPH---hemoprotein reductase]:oxygen oxidoreductase (3-hydroxylating) (R07531), EC 1.14.14.158
   O2, oxygen + H+, proton + [Reduced NADPH---hemoprotein reductase] + Zeinoxanthin <-> H2O, water + [Oxidized NADPH---hemoprotein reductase] + Lutein  (chloroplast)
   Genes: ATShahdara_3G48870

12. echinenone,reduced ferredoxin [iron-sulfur] cluster:oxygen 3-oxidoreductase (R07561), EC 1.14.15.24
   O2, oxygen + 2 H+, proton + 2 Reduced ferredoxin + Echinenone <-> H2O, water + 2 Oxidized ferredoxin + 3'-Hydroxyechinenone  (chloroplast)
   Genes: ATShahdara_4G32620 or ATShahdara_5G51410

13. echinenone,reduced ferredoxin [iron-sulfur] cluster:oxygen 3-oxidoreductase (R07562), EC 1.14.15.24
   O2, oxygen + 2 H+, proton + 2 Reduced ferredoxin + Echinenone <-> H2O, water + 2 Oxidized ferredoxin + 3-Hydroxyechinenone  (chloroplast)
   Genes: ATShahdara_4G32620 or ATShahdara_5G51410

14. 3'-hydroxyechinenone,reduced ferredoxin [iron-sulfur] cluster:oxygen 3-oxidoreductase (R07569), EC 1.14.15.24
   O2, oxygen + 2 H+, proton + 2 Reduced ferredoxin + 3'-Hydroxyechinenone <-> H2O, water + 2 Oxidized ferredoxin + Adonixanthin  (chloroplast)
   Genes: ATShahdara_4G32620 or ATShahdara_5G51410

15. 3-hydroxyechinenone,reduced ferredoxin [iron-sulfur] cluster:oxygen 3-oxidoreductase (R07570), EC 1.14.15.24
   O2, oxygen + 2 H+, proton + 2 Reduced ferredoxin + 3-Hydroxyechinenone <-> H2O, water + 2 Oxidized ferredoxin + Adonixanthin  (chloroplast)
   Genes: ATShahdara_4G32620 or ATShahdara_5G51410

16. alpha-carotene,[reduced NADPH---hemoprotein reductase]:oxygen oxidoreductase (3-hydroxylating) (R07850), EC 1.14.14.158
   O2, oxygen + H+, proton + [Reduced NADPH---hemoprotein reductase] + alpha-Carotene <-> H2O, water + [Oxidized NADPH---hemoprotein reductase] + alpha-Cryptoxanthin  (chloroplast)
   Genes: ATShahdara_3G48870

17. alpha-cryptoxanthin,reduced ferredoxin [iron-sulfur] cluster:oxygen 3-oxidoreductase (R07851), EC 1.14.15.24
   O2, oxygen + 2 H+, proton + 2 Reduced ferredoxin + alpha-Cryptoxanthin <-> H2O, water + 2 Oxidized ferredoxin + Lutein  (chloroplast)
   Genes: ATShahdara_4G32620 or ATShahdara_5G51410

18. rxn04770 (R06961)
   O2, oxygen + 2 alpha-Zeacarotene <-> 2 H2O, water + 2 delta-Carotene  (chloroplast)
   Note: GPR unknown but connects the carotenoid metabolism

19. carotenoid beta-end group lyase (decyclizing); 5.5.1.19 (R06962)
   delta-Carotene -> alpha-Carotene  (chloroplast)

20. carotenoid psi-end group lyase (decyclizing); 5.5.1.18 (R07840)
   delta-Carotene <-> epsilon-Carotene  (chloroplast)
   Genes: At5g57030

21. cytochrome P-450 reductase (R08551), EC 1.6.2.4
   NADPH + [Oxidized NADPH---hemoprotein reductase] <-> NADP+ + [Reduced NADPH---hemoprotein reductase]  (chloroplast)
   Note: Probably in the ER; noother way to reduce this compound was found

22. Neurosporene, hydrogen-donor:oxygen oxidoreductase (R04800), EC 1.3.5.6, 1.3.99.30
   NADH + O2, oxygen + H+, proton + all-trans-Neurosporene -> 2 H2O, water + NAD+ + Lycopene  (chloroplast)

23. carotenoid beta-end group lyase (decyclizing) (R05341), EC 5.5.1.19
   Lycopene -> gamma-carotene  (chloroplast)

24. carotenoid beta-end group lyase (decyclizing) (R03824), EC 5.5.1.19
   gamma-carotene -> beta-Carotene  (chloroplast)

25. beta-carotene,reduced ferredoxin [iron-sulfur] cluster:oxygen 3-oxidoreductase (R07558), EC 1.14.15.24
   O2, oxygen + 2 H+, proton + 2 Reduced ferredoxin + beta-Carotene -> H2O, water + 2 Oxidized ferredoxin + beta-Cryptoxanthin  (chloroplast)
   Genes: ATShahdara_4G32620 or ATShahdara_5G51410

26. beta-cryptoxanthin,reduced ferredoxin [iron-sulfur] cluster:oxygen 3-oxidoreductase (R07559), EC 1.14.15.24
   O2, oxygen + 2 H+, proton + 2 Reduced ferredoxin + beta-Cryptoxanthin -> H2O, water + 2 Oxidized ferredoxin + Zeaxanthin  (chloroplast)
   Genes: ATShahdara_4G32620 or ATShahdara_5G51410

27. zeaxanthin,NADH:oxygen oxidoreductase (R06946), EC 1.14.15.21
   O2, oxygen + 2 H+, proton + 2 Reduced ferredoxin + Zeaxanthin -> H2O, water + 2 Oxidized ferredoxin + Antheraxanthin  (chloroplast)
   Genes: ATShahdara_5G65580

28. zeaxanthin,NADH:oxygen oxidoreductase (R06947), EC 1.14.15.21
   O2, oxygen + 2 H+, proton + 2 Reduced ferredoxin + Antheraxanthin -> H2O, water + 2 Oxidized ferredoxin + Violaxanthin  (chloroplast)
   Genes: ATShahdara_5G65580

29. violaxanthin:ascorbate oxidoreductase (R07178), EC 1.23.5.1
   Ascorbate + Violaxanthin -> H2O, water + Dehydroascorbate + Antheraxanthin  (chloroplast)
   Genes: ATShahdara_1G17290

30. antheraxanthin:ascorbate oxidoreductase (R07179), EC 1.23.5.1
   Ascorbate + Antheraxanthin -> H2O, water + Dehydroascorbate + Zeaxanthin  (chloroplast)
   Genes: ATShahdara_1G17290

31. zeaxanthin,NADH:oxygen oxidoreductase (R10070), EC 1.14.15.21
   2 O2, oxygen + 4 H+, proton + 4 Reduced ferredoxin + Zeaxanthin -> 2 H2O, water + 4 Oxidized ferredoxin + Violaxanthin  (chloroplast)
   Genes: ATShahdara_5G65580

32. beta-carotene,reduced ferredoxin [iron-sulfur] cluster:oxygen 3-oxidoreductase (R09747), EC 1.14.15.24
   2 O2, oxygen + 4 H+, proton + 4 Reduced ferredoxin + beta-Carotene -> 2 H2O, water + 4 Oxidized ferredoxin + Zeaxanthin  (chloroplast)
   Genes: ATShahdara_4G32620 or ATShahdara_5G51410

33. carotenoid psi-end group lyase (decyclizing); 5.5.1.18 (R06963)
   Lycopene -> delta-Carotene  (chloroplast)
   Genes: ATShahdara_5G55680

34. carotenoid psi-end group lyase (decyclizing); 5.5.1.18 (R06960)
   all-trans-Neurosporene <-> alpha-Zeacarotene  (chloroplast)
   Genes: At5g57030

35. carotenoid beta-end group lyase (decyclizing); 5.5.1.19 (R04801)
   all-trans-Neurosporene <-> beta-Zeacarotene  (chloroplast)
   Genes: At3g10230

36. carotenoid beta-end group lyase (decyclizing); 5.5.1.19 (R07856)
   beta-Zeacarotene <-> 7,8-Dihydro-beta-carotene  (chloroplast)
   Genes: At3g10230

37. 15-cis-phytoene:acceptor oxidoreductase (R04787), EC 1.3.5.5, 1.3.99.30
   NAD+ + all-trans-Phytofluene -> NADH + H+, proton + all-trans-zeta-Carotene  (chloroplast)
   Genes: ATShahdara_4G21140

Genes: ATShahdara_4G21140, ATShahdara_5G65580, ATShahdara_1G17290, ATShahdara_4G32620, ATShahdara_5G51410, ATShahdara_3G48870, ATShahdara_5G55680, ATShahdara_5G24910, At5g57030, At3g10230, At1g10830, At5g17230